coumarins biosynthesis (engineered) in an organism or community that the file does not name
Subsystem of C_beijerinckii_791 (DriesClose/Validation-PaRMMoSaHN), a genome-scale metabolic model of an organism or community that the file does not name. It holds 3 reactions and 2 genes.

1. S-Adenosyl-L-methionine:caffeoyl-CoA 3-O-methyltransferase, EC 2.1.1.104
   S-Adenosyl-L-methionine + Caffeoyl-CoA <=> H+ + S-Adenosyl-homocysteine + Feruloyl-CoA  (cytosol)
   Genes: HFBJIN_06280

2. S-adenosyl-L-methionine:caffeoyl-CoA 3-O-methyltransferase, EC 2.1.1.104
   S-Adenosyl-L-methionine + 5-Hydroxyferuloyl-CoA <=> 2 H+ + S-Adenosyl-homocysteine + Sinapoyl-CoA  (cytosol)
   Genes: HFBJIN_06280

3. Ferulate:CoA ligase (AMP-forming), EC 6.2.1.34
   ATP + CoA + Ferulate => PPi + H+ + AMP + Feruloyl-CoA  (cytosol)
   Genes: HFBJIN_10905